Citric Acid Cycle in Escherichia coli (genome 562.28149)
Subsystem of BiGGr 562_28149, a genome-scale metabolic model of Escherichia coli (genome 562.28149). It holds 12 reactions and 21 genes.
The model file names no subsystems; reactions are grouped by the subsystem or pathway that their identifiers have in BiGG, VMH, KEGG or MetaCyc, so a group may be only a fragment of its pathway.

- 2-demethylmenaquinol-8 + fumarate(2-) -> 2-demethylmenaquinone-8 + succinate(2-) in the cytosol. fumarate reductase (EC 1.3.99.1), encoded by NDOHLCFO_01883 and NDOHLCFO_01882 and NDOHLCFO_01884 and NDOHLCFO_01885.
- ATP(4-) + coenzyme A(4-) + succinate(2-) <-> ADP(3-) + phosphate + succinyl-CoA(5-) in the cytosol. succinyl-CoA synthetase (ADP-forming) (EC 6.2.1.5), encoded by NDOHLCFO_02889 and NDOHLCFO_02888. Rhea 17661.
- fumarate(2-) + H2O <-> (S)-malate(2-) in the cytosol. fumarase (EC 4.2.1.2), encoded by NDOHLCFO_03751 or NDOHLCFO_01850 or NDOHLCFO_03752. Rhea 12460.
- (S)-malate(2-) + menaquinone-8 -> menaquinol-8 + oxaloacetate(2-) in the cytosol. Malate dehydrogenase (menaquinone 8 as acceptor), encoded by NDOHLCFO_04529. Rhea 29087.
- fumarate(2-) + menaquinol-8 -> menaquinone-8 + succinate(2-) in the cytosol. fumarate reductase, encoded by NDOHLCFO_01883 and NDOHLCFO_01882 and NDOHLCFO_01884 and NDOHLCFO_01885. Rhea 29215.
- acetyl-CoA(4-) + H2O + oxaloacetate(2-) -> citrate(3-) + coenzyme A(4-) + hydron in the cytosol. citrate synthase (EC 2.3.3.1, 2.3.3.16, 2.3.3.3), encoded by NDOHLCFO_02880. Rhea 16845.
- citrate(3-) -> acetate + oxaloacetate(2-) in the cytosol. Citrate lyase (EC 4.1.3.6), encoded by NDOHLCFO_02781 and NDOHLCFO_02784 and NDOHLCFO_02783 and NDOHLCFO_02782. Rhea 10760.
- 2-oxoglutarate(2-) + coenzyme A(4-) + NAD(1-) -> CO2 + NADH(2-) + succinyl-CoA(5-) in the cytosol. 2-Oxogluterate dehydrogenase (EC 1.2.1.52, 1.2.4.2, 1.8.1.4), encoded by NDOHLCFO_02887 and NDOHLCFO_02225 and NDOHLCFO_02886. Rhea 27786.
- (S)-malate(2-) + ubiquinone-8 -> oxaloacetate(2-) + ubiquinol-8 in the cytosol. Malate dehydrogenase (ubiquinone 8 as acceptor), encoded by NDOHLCFO_04529. Rhea 29083.
- (S)-malate(2-) + dioxygen -> hydrogen peroxide + oxaloacetate(2-) in the cytosol. malate oxidase (EC 1.1.5.4), no gene assigned.
- cis-aconitate(3-) + H2O <-> isocitrate(3-) in the cytosol. aconitase (half-reaction B, Isocitrate hydro-lyase) (EC 4.2.1.3), encoded by NDOHLCFO_02227 or NDOHLCFO_04074.
- isocitrate(3-) + NADP(3-) <-> 2-oxoglutarate(2-) + CO2 + NADPH(4-) in the cytosol. isocitrate dehydrogenase (NADP) (EC 1.1.1.42), encoded by NDOHLCFO_03337.